iPfu, Genome-scale metabolic model of Pyrococcus furiosus Strain DSM 3638 (zhanglab/GEM-iPfu), a genome-scale metabolic model of an organism or community that the file does not name: subsystems with one or two reactions

"DMSO reduction"
1. Abiotic processes involved in DMSO reduction (CysDmso)
   2 L-Cysteine (Cys-L) + Dimethyl sulfoxide <=> H2O + L-Cystine + Dimethyl sulfide  (cytosol)
   Evidence: PMID 26727899

"transport"
1. Maltodextrin ABC transporter (MaltodextrinABC)
   H2O [cytosol] + ATP [cytosol] + Maltodextrin(n=4) [extracellular space] => ADP [cytosol] + Phosphate [cytosol] + Maltodextrin(n=4) [cytosol]
   Genes: PF1933 and PF1936 and PF1937 and PF1938
   Evidence: PMID 15803655
2. Inositol phosphate transport via ABC system (inoABC)
   H2O [cytosol] + ATP [cytosol] + Inositol 1-phosphate [extracellular space] => ADP [cytosol] + Phosphate [cytosol] + Inositol 1-phosphate [cytosol]
   Genes: PF0119 and PF0118 and PF0117

"Nitrogen metabolism"
1. ammonia:NAD+ oxidoreductase (R00143), EC 1.7.99.1
   H2O + NAD + Ammonia <=> NADH + Proton (H+) + Hydroxylamine  (cytosol)
   Genes: PF0692
   Note: "not using NADH directly, but electron-transferring (ec 1.7.99.1, see R00284)"

"Glutamine Metabolism, Nicotinate and Nicotinamide Metabolism"
1. NAD synthetase (R00189), EC 6.3.1.5
   ATP + Ammonia + Deamino-NAD+ => NAD + Diphosphate + AMP  (cytosol)
   Genes: PF0098

"Cysteine and Serine metabolism"
1. AMP:diphosphate phospho-D-ribosyltransferase (R00190), EC 2.4.2.7, 2.4.2.8
   Diphosphate + AMP <=> 5-Phospho-alpha-D-ribose 1-diphosphate (PRPP) + Adenine  (cytosol)
   Genes: PF1735

"Central carbon metabolism, Citrate cycle, Pyruvate metabolism"
1. NADP-dependent malic enzyme (MAE) (R00216), EC 1.1.1.40
   NADP + L-Malate <=> NADPH + CO2 + Pyruvate (Pyr) + Proton (H+)  (cytosol)
   Genes: PF1026
   Evidence: PMID 15876562
2. 2-oxoglutarate:ferredoxin oxidoreductases (OGOR) (R01197), EC 1.2.7.3, 1.2.7.11
   CO2 + 2 Proton (H+) + Succinyl-CoA (SucCoA) + 2 Reduced ferredoxin (2[4Fe-4S]) (Fdred) <=> Coenzyme A (CoA) + 2-Oxoglutarate (Akg) + 2 Oxidized ferredoxin (2[4Fe-4S]) (Fdox)  (cytosol)
   Genes: PF1767 and (PF1770 or PF1773) and (PF1769 or PF1772) and (PF1768 or PF1771)
   Evidence: PMID 8830683, 11265457, 25506719

"Branch-chain amino acids metabolism, Valine, leucine and isoleucine metabolism, Butanoate metabolism, C5-Branched dibasic acid metabolism"
1. pyruvate:pyruvate acetaldehydetransferase (decarboxylating) (R00226), EC 2.2.1.6
   2 Pyruvate (Pyr) => CO2 + (S)-2-Acetolactate  (cytosol)
   Genes: PF0935
   Evidence: PMID 26721637
   Note: "TPP-dependent enzymatic reaction (R00014+R04672)"

"Central carbon metabolism, Glycolysis or Gluconeogenesis, amino acid degradation"
1. ADP-dependent Acetate:CoA synthetase (ACS1-A, ACS4-A, ACS5-A) (R00229), EC 6.2.1.13
   ADP + Phosphate + Acetyl-CoA (AcCoA) => ATP + Coenzyme A (CoA) + Acetate  (cytosol)
   Genes: PF1837 and (PF1838 or PF1085 or PF1540)
   Evidence: PMID 24669200
2. GTP-dependent Acetate:CoA synthetase (ACS1-G, ACS4-G, ACS5-G) (R00229-G), EC 6.2.1.13
   Phosphate + Acetyl-CoA (AcCoA) + GDP => Coenzyme A (CoA) + Acetate + GTP  (cytosol)
   Genes: PF1787 and (PF1838 or PF1085 or PF1540)
   Evidence: PMID 24669200

"Glutamine Metabolism"
1. L-Glutamate:ammonia ligase (ADP-forming) (R00253), EC 6.3.1.2
   ATP + Ammonia + L-Glutamic acid (Glu-L) => ADP + Phosphate + L-Glutamine (Gln-L)  (cytosol)
   Genes: PF0450

"Alanine, aspartate and glutamate metabolism"
1. Alanine aminotransferase (AlaAT) (R00258), EC 2.6.1.2
   2-Oxoglutarate (Akg) + L-Alanine (Ala-L) <=> Pyruvate (Pyr) + L-Glutamic acid (Glu-L)  (cytosol)
   Genes: PF1497
   Evidence: PMID 10762259
2. L-Aspartate:2-oxoglutarate aminotransferase (AspAT) (R00355), EC 2.6.1.1
   2-Oxoglutarate (Akg) + L-Aspartic acid (Asp-L) <=> L-Glutamic acid (Glu-L) + Oxaloacetate (Oaa)  (cytosol)
   Genes: PF1702
   Evidence: PMID 15803651

"Alanine, aspartate and glutamate metabolism, CoA biosynthesis"
1. L-glutamate 1-carboxy-lyase (GAD) (R00261), EC 4.1.1.15
   L-Glutamic acid (Glu-L) => CO2 + 4-Aminobutanoate  (cytosol)
   Genes: PF1159
   Evidence: PMID 24415726
   Note: "change this reaction from bidirectional to mon-directional (CO2-producing only) based on PMID 24415726"
2. Archaeal L-aspartate 1-carboxy-lyase (ADC) (R00489), EC 4.1.1.11
   L-Aspartic acid (Asp-L) => CO2 + beta-Alanine (Ala-beta)  (cytosol)
   Genes: PF1159
   Evidence: PMID 24415726
   Note: "change this reaction from bidirectional to mon-directional (CO2-producing only) based on PMID 24415726"

"Purine metabolism"
1. ATP:GMP phosphotransferase (R00332), EC 2.7.4.8
   ATP + GMP <=> ADP + GDP  (cytosol)
   Note: "Gapfilling reaction when check GTP(C00044)"

"Pyruvate metabolism"
1. Archaeal phosphoenolpyruvate carboxylases (R00345), EC 4.1.1.31
   H2O + CO2 + Phosphoenolpyruvate (PEP) => Phosphate + Oxaloacetate (Oaa)  (cytosol)
   Genes: PF1975
   Evidence: PMID 15262949

"Central carbon metabolism, Citrate cycle, Glyoxylate and dicarboxylate metabolism"
1. Citrate synthase (CS) (R00351), EC 2.3.3.1
   Coenzyme A (CoA) + Citrate <=> H2O + Acetyl-CoA (AcCoA) + Oxaloacetate (Oaa)  (cytosol)
   Genes: PF0203
   Evidence: PMID 19520720, 8532683
   Note: "(pro-S)-carboxymethyl-forming (ec 2.3.3.1)"

"Glycine and Theronine metaboism"
1. Acetyl-CoA:glycine C-acetyltransferase (Kbl) (R00371), EC 2.3.1.29
   Acetyl-CoA (AcCoA) + L-Glycine (Gly-L) <=> Coenzyme A (CoA) + L-2-Amino-3-oxobutanoic acid (AOB)  (cytosol)
   Genes: PF0265
   Evidence: PMID 27857065
2. L-threonine:NAD+ oxidoreductase (Tdh) (R01465), EC 1.1.1.103
   NAD + L-Threonine (Thr-L) => NADH + Proton (H+) + L-2-Amino-3-oxobutanoic acid (AOB)  (cytosol)
   Genes: PF0991
   Evidence: PMID 27857065

"Central carbon metabolism, Citrate cycle, amino acid degradation"
1. ADP-depedent Succinate:CoA synthetase (ACS3-A) (R00405), EC 6.2.1.13
   ADP + Phosphate + Succinyl-CoA (SucCoA) => ATP + Coenzyme A (CoA) + Succinate  (cytosol)
   Genes: PF1837 and PF0233
   Evidence: PMID 24669200
2. GDP-dependent Succinate:CoA synthetase (ACS3-G) (R00405-G), EC 6.2.1.13
   Phosphate + GDP + Succinyl-CoA (SucCoA) => Coenzyme A (CoA) + Succinate + GTP  (cytosol)
   Genes: PF1787 and PF0233
   Evidence: PMID 24669200

"Pyrimidine metabolism"
1. Cytidine-5-monophosphate phosphoribohydrolase (R00510), EC 3.2.2.10
   H2O + CMP => alpha-D-Ribose 5-phosphate (R5P) + Cytosine  (cytosol)
   Genes: PF0166
2. (S)-dihydroorotate:NAD+ oxidoreductase (R01869), EC 1.3.1.14
   NAD + (S)-Dihydroorotate <=> NADH + Proton (H+) + Orotate  (cytosol)
   Genes: PF1539

"Monobactam biosynthesis, Sulfur metabolism"
1. ATP:sulfate adenylyltransferase (R00529), EC 2.7.7.4
   ATP + Sulfate => Diphosphate + Adenosine 5'-phosphosulfate  (cytosol)
   Genes: PF1221 and PF1220

"Pyrimidine metabolism, Alanine, aspartate and glutamate metabolism"
1. HCO3-:L-glutamine amido-ligase (ADP-forming, carbamate-phosphorylating) (R00575), EC 6.3.5.5
   H2O + 2 ATP + L-Glutamine (Gln-L) + Proton (H+) + Bicarbonate => 2 ADP + Phosphate + L-Glutamic acid (Glu-L) + Carbamoyl phosphate (Cbp)  (cytosol)
   Genes: PF1714 and PF1713
   Evidence: PMID 19900465
   Note: "multi-step reaction (see R00256+R10948+R10949+R01395)"

"Glycine, serine and threonine metabolism, Methane metabolism, Carbon metabolism"
1. Phosphoserine phosphatase (SerB) (R00582), EC 3.1.3.3
   H2O + O-Phospho-L-serine (Pser) => Phosphate + L-Serine (Ser-L)  (cytosol)
   Genes: PF1921
   Evidence: PMID 27857065

"Central carbon metabolism, Citrate cycle"
1. NAD-isocitrate dehydrogenase (R00709), EC 1.1.1.41
   NAD + Isocitrate <=> NADH + CO2 + 2-Oxoglutarate (Akg) + Proton (H+)  (cytosol)
   Genes: PF0202
   Evidence: PMID 12209263
   Note: "The literature clarified the preference of this enzyme in Pfu is NAD, different from the cannonical NADP-IDH identified in Ecoli, however KEGG annotated this gene as the NADP-IDH (1.1.1.42)."
2. Fumarate (FumAB) (R01082), EC 4.2.1.2
   L-Malate <=> H2O + Fumarate  (cytosol)
   Genes: PF1754 and PF1755
   Evidence: PMID 19520720
   Note: "PF1755 and PF1754 were shown to form a [4Fe\u20134S]-cluster containing heterodimeric enzyme, able to catalyse the reversible hydratation of fumarate."

"Glyoxylate and dicarboxylate metabolism"
1. Glycolate:NAD+ oxidoreductase (R00717), EC 1.1.1.26
   NAD + Glycolate <=> NADH + Glyoxylate + Proton (H+)  (cytosol)
   Genes: PF0319

"Alanine, aspartate and glutamate metabolism, Amino sugar and nucleotide sugar metabolism"
1. L-glutamine:D-fructose-6-phosphate isomerase (deaminating) (R00768), EC 2.6.1.16
   L-Glutamine (Gln-L) + D-Fructose 6-phosphate (F6P) <=> L-Glutamic acid (Glu-L) + D-Glucosamine 6-phosphate  (cytosol)
   Genes: PF0362 or PF0157

"sulfur metabolism"
1. non-enzymatic sulfur reaction (R00864)
   Sulfur + Sulfite <=> Proton (H+) + Thiosulfate  (cytosol)

"Cysteine and methionine metabolism, One carbon pool by folate"
1. Homocysteine methyltransferase (Methionine synthase) (MetE) (R00946), EC 2.1.1.13
   L-Homocysteine + 5-Methyltetrahydrofolate <=> L-Methionine (Met-L) + 5,6,7,8-Tetrahydrofolate (THF)  (cytosol)
   Genes: PF1269
   Evidence: PMID 10469143

"Galactose metabolism, Amino sugar and nucleotide sugar metabolism"
1. ATP:alpha-D-galactose 1-phosphotransferase (R01092), EC 2.7.1.6
   ATP + alpha-D-Galactose <=> ADP + alpha-D-Galactose 1-phosphate  (cytosol)
   Genes: PF0445
2. UDP-glucose:alpha-D-galactose-1-phosphate uridylyltransferase (R00955), EC 2.7.7.12
   UDPglucose + alpha-D-Galactose 1-phosphate <=> UDP galactose + D-Glucose 1-phosphate (G1P)  (cytosol)
   Genes: PF0441

"Glycan biosynthesis"
1. UDP-N-acetyl-D-glucosamine:dolichyl-phosphate N-acetyl-D-glucosamine phosphotransferase (R01007), EC 2.7.8.15
   UDP-N-acetyl-D-glucosamine + Dolichyl phosphate <=> UMP + N-Acetyl-D-glucosaminyldiphosphodolichol  (cytosol)
   Genes: PF0394
2. GDP mannose:dolichyl-phosphate O-beta-D-mannosyltransferase (R01009), EC 2.4.1.83
   GDP-D-mannose + Dolichyl phosphate <=> GDP + Dolichyl phosphate D-mannose  (cytosol)
   Genes: PF1606

"Central carbon metabolism, Pentose phosphate pathway, Nucleotide metabolism, Purine metabolism"
1. D-Ribose 1,5-phosphomutase (R01057), EC 5.4.2.2, 5.4.2.7
   alpha-D-Ribose 1-phosphate (R1P) <=> alpha-D-Ribose 5-phosphate (R5P)  (cytosol)
   Genes: PF0588

"Arginine biosynthesis, Alanine, aspartate and glutamate metabolism"
1. L-Citrulline:L-aspartate ligase (AMP-forming) (R01954), EC 6.3.4.5
   ATP + L-Aspartic acid (Asp-L) + L-Citrulline (Clt) <=> Diphosphate + AMP + N-(L-Arginino)succinate  (cytosol)
   Genes: PF0207
2. 2-(Nomega-L-arginino)succinate arginine-lyase (fumarate-forming) (R01086), EC 4.3.2.1
   N-(L-Arginino)succinate <=> L-Arginine (Arg-L) + Fumarate  (cytosol)
   Genes: PF0208

"Branch-chain amino acids metabolism, Valine, leucine and isoleucine metabolism, Pyruvate metabolism"
1. 2-Isopropylmalate synthase (LeuA) (R01213), EC 2.3.3.13
   H2O + Acetyl-CoA (AcCoA) + 2-Oxoisovalerate (OxoIV) => Coenzyme A (CoA) + 3-Carboxy-3-hydroxy-4-methylpentanoate  (cytosol)
   Genes: PF0941 or PF0937 or PF1678
   Evidence: PMID 17767731
   Note: "PF0937 and PF0941 are homologs to PF1678"

"Pantothenate and CoA biosynthesis"
1. 2-dehydropantoate formaldehyde-lyase (3-methyl-2-oxobutanoate-forming) (R01216), EC 2.1.2.11, 4.1.2.12
   2-Dehydropantoate (DHPA) <=> Formaldehyde (FA) + 2-Oxoisovalerate (OxoIV)  (cytosol)
   Genes: PF1143
   Evidence: PMID 23941541
   Note: "KPHMT have activity for the recombinant TK0363 protein (Tk\u2010KPHMT) with 2\u2010oxoisovalerate and N5, N10\u2010methylenetetrahydrofolate (as R01226) or formaldehyde (as R01216) at 85\u00b0C in Thermococcus kodakarensis."
2. Ketopantoate hydroxymethyltransferase (KPHMT) (R01226), EC 2.1.2.11
   H2O + 2-Oxoisovalerate (OxoIV) + 5,10-Methylenetetrahydrofolate (MLTHF) <=> 5,6,7,8-Tetrahydrofolate (THF) + 2-Dehydropantoate (DHPA)  (cytosol)
   Genes: PF1143
   Evidence: PMID 23941541
   Note: "KPHMT have activity for the recombinant TK0363 protein (Tk\u2010KPHMT) with 2\u2010oxoisovalerate and N5, N10\u2010methylenetetrahydrofolate (as R01226) or formaldehyde (as R01216) at 85\u00b0C in Thermococcus kodakarensis."

"One carbon pool by folate"
1. 5-methyltetrahydrofolate:NAD+ oxidoreductase (R07168), EC 1.5.1.20
   NAD + 5-Methyltetrahydrofolate <=> NADH + Proton (H+) + 5,10-Methylenetetrahydrofolate (MLTHF)  (cytosol)
   Note: "This reaction were needed to convert C00143 to C00440. C00440 is the essential cofactor for the methionine synthesis reaction R00946. This function can use various reducing cofactor, such as NADH (R07168), NADPH (R01224) or Fdred (R01217)."
2. 5,10-methylenetetrahydrofolate:NAD+ oxidoreductase (R01218), EC 1.5.1.5
   NAD + 5,10-Methylenetetrahydrofolate (MLTHF) <=> NADH + 5,10-Methenyltetrahydrofolate  (cytosol)
   Note: "to fill the gap in one carbon folate pool, for the production of C00445."

"Central carbon metabolism, Citrate cycle, Glyoxylate and dicarboxylate metabolism, Carbon fixation pathways in prokaryotes"
1. Citrate hydrolyase (Aconitase) (R01325), EC 4.2.1.3
   Citrate => H2O + cis-Aconitate  (cytosol)
   Genes: PF0201
   Evidence: PMID 19520720
   Note: "The aconitase PF0201 contained an Fe\u2013S cluster, and catalysed the conversion from citrate to isocitrate."
2. Isocitrate synthase (Aconitase) (R01900), EC 4.2.1.3
   H2O + cis-Aconitate => Isocitrate  (cytosol)
   Genes: PF0201
   Evidence: PMID 19520720
   Note: "The aconitase PF0201 contained an Fe\u2013S cluster, and catalysed the conversion from citrate to isocitrate."

"Valine, leucine and isoleucine biosynthesis"
1. Spontaneous 4-methyl-2-oxopentanoate carboxylation (R01652)
   (2S)-2-Isopropyl-3-oxosuccinate => CO2 + 4-Methyl-2-oxopentanoate  (cytosol)
   Evidence: PMID 17449626
   Note: "change its direction from bidirectional to monodirectional (CO2 producing only) based on PMID 17449626"

"Aromatic amino acid biosynthesis, Phenylalanine, tyrosine and tryptophan biosynthesis, Novobiocin biosynthesis"
1. Prephenate dehydrogenase (PDH) (R01728), EC 1.3.1.12
   NAD + Prephenate <=> NADH + CO2 + Proton (H+) + 3-(4-Hydroxyphenyl)pyruvate  (cytosol)
   Genes: PF1704 or PF1703
   Evidence: PMID 15803651, 18086209
   Note: "PF1704 may be a paralog of PF1703 with identity of 0.36."

"Valine, leucine and isoleucine degradation"
1. 3-Hydroxy-2-methylpropanoate:NAD+ oxidoreductase (R05066), EC 1.1.1.31
   NAD + (S)-3-Hydroxyisobutyrate <=> NADH + Proton (H+) + (S)-Methylmalonate semialdehyde  (cytosol)
   Genes: PF0716
2. propanoyl-CoA:carbon-dioxide ligase (ADP-forming) (R01859), EC 6.4.1.3
   ATP + Proton (H+) + Propanoyl-CoA + Bicarbonate => ADP + Phosphate + (S)-Methylmalonyl-CoA (SMmCoA)  (cytosol)
   Genes: engineered_E1
   Evidence: PMID 23530213
   Note: "E1 enzymes is acetyl/propionyl-CoA carboxylase (PMID 23530213), its another reaction R00742 (EC 6.4.1.2) is in 3HP producing pathway."

"Nucleotide metabolism, DMSO reduction"
1. NADPH:oxidized-thioredoxin oxidoreductase (TrxR) (R02016), EC 1.8.1.9
   NADPH + Proton (H+) + Oxidized thioredoxin => NADP + Reduced thioredoxin  (cytosol)
   Genes: PF1422
   Evidence: PMID 26727899

"Lysine degradation"
1. (S)-2-amino-6-oxohexanoate hydro-lyase (spontaneous) (R02317)
   H2O + (S)-2,3,4,5-Tetrahydropyridine-2-carboxylate <=> L-2-Aminoadipate 6-semialdehyde  (cytosol)

"Styrene degradation"
1. 2-phenylacetamide amidohydrolase (R02540), EC 3.5.1.4
   H2O + 2-Phenylacetamide => Ammonia + Phenylacetic acid  (cytosol)
   Genes: PF1099
2. AMID5 (R05551), EC 3.5.1.4
   H2O + Acrylamide => Ammonia + Acrylic acid  (cytosol)
   Genes: PF1099

"Butanoate metabolism"
1. Pfu AdhC/Pfu AdhD (R02946_yz), EC 1.1.1.4
   NADH + Proton (H+) + Acetoin => NAD + 2,3-Butanediol  (cytosol)
   Genes: PF1960 or PF0991
   Evidence: PMID 16463078, 16391048

"Coenzyme A Biosynthesis, Pantothenate and CoA biosynthesis"
1. ATP:pantetheine-4-phosphate adenylyltransferase (R03035), EC 2.7.7.3
   ATP + Pantetheine 4'-phosphate => Diphosphate + Dephospho-CoA  (cytosol)
   Genes: PF1084

"Tryptophan metabolism"
1. Indole-3-acetamide amidohydrolase (R03096), EC 3.5.1.4, 3.5.1.-
   H2O + (Indol-3-yl)acetamide => Ammonia + Indole-3-acetate  (cytosol)
   Genes: PF1099

"Methionine Metabolism"
1. L-Methionine:tRNAMet ligase (AMP-forming) (R03659), EC 6.1.1.10
   ATP + L-Methionine (Met-L) + tRNA(Met) <=> Diphosphate + AMP + L-Methionyl-tRNA (Met)  (cytosol)
   Genes: PF1030
2. ADP-dependent Thioglycolate:CoA synthetase (ACS1-A, ACS5-A) (acs9), EC 6.2.1.13
   ADP + Phosphate + Thioglycolyl-CoA => ATP + Coenzyme A (CoA) + Thioglycolate  (cytosol)
   Genes: PF1837 and (PF1838 or PF1540)
   Evidence: PMID 24669200

"Amino Acid Metabolism"
1. S-Adenosyl-L-methionine:2-(3-carboxy-3-aminopropyl)-L-histidine methyltransferase (R04481), EC 2.1.1.98
   S-Adenosyl-L-methionine (SAM) + 2-(3-Carboxy-3-aminopropyl)-L-histidine <=> S-Adenosyl-L-homocysteine + 2-[3-Carboxy-3-(methylammonio)propyl]-L-histidine  (cytosol)
   Genes: PF0595

"Tyrosine metabolism"
1. 3,4-dihydroxyphenylethyleneglycol:NAD+ oxidoreductase (R04880), EC 1.1.1.1
   NAD + 3,4-Dihydroxyphenylethyleneglycol <=> NADH + Proton (H+) + 3,4-Dihydroxymandelaldehyde  (cytosol)
   Genes: PF0608 and PF0075

"Selenocompound metabolism"
1. ATP:selenate adenylyltransferase (R04929), EC 2.7.7.4
   ATP + Selenate <=> Diphosphate + Adenylylselenate  (cytosol)
   Genes: PF1221 and PF1220

"Ubiquinone and other terpenoid-quinone biosynthesis"
1. rxn03391 (R04983), EC 2.1.1.201
   S-Adenosyl-L-methionine (SAM) + 2-Hexaprenyl-6-methoxy-1,4-benzoquinone <=> S-Adenosyl-L-homocysteine + 2-Hexaprenyl-3-methyl-6-methoxy-1,4-benzoquinone  (cytosol)
   Genes: PF0728
2. rxn04674 (R06859), EC 2.1.1.163
   S-Adenosyl-L-methionine (SAM) + 2-Phytyl-1,4-naphthoquinone => S-Adenosyl-L-homocysteine + Phylloquinone  (cytosol)
   Genes: PF0728
   Note: "demethylphylloquinone methyltransferase; MenG UbiE"

["Ubiquinone and other terpenoid-quinone biosynthesis", "Biosynthesis of secondary metabolites"]
1. R04990, EC 2.1.1.201
   S-Adenosyl-L-methionine (SAM) + 2-Octaprenyl-6-methoxy-1,4-benzoquinone <=> S-Adenosyl-L-homocysteine + 2-Octaprenyl-3-methyl-6-methoxy-1,4-benzoquinone  (cytosol)
   Genes: PF0728

"Aminobenzoate degradation"
1. Acylamide aminohydrolase (R05590), EC 3.5.1.4
   H2O + Benzamide <=> Ammonia + Benzoate  (cytosol)
   Genes: PF1099

"Naphthalene degradation"
1. 1-hydroxymethylnaphthalene:NAD+ oxidoreductase (R06917), EC 1.1.1.1
   NAD + 1-Hydroxymethylnaphthalene => NADH + Proton (H+) + 1-Naphthaldehyde  (cytosol)
   Genes: PF0608 and PF0075
2. (2-naphthyl)methanol:NAD+ oxidoreductase (R06927), EC 1.1.1.1
   NAD + (2-Naphthyl)methanol => NADH + Proton (H+) + 2-Naphthaldehyde  (cytosol)
   Genes: PF0608 and PF0075

"Sulfur metabolism"
1. AMP,sulfite:thioredoxin-disulfide oxidoreductase (R07176)
   AMP + Sulfite + Oxidized thioredoxin <=> Adenosine 5'-phosphosulfate + Reduced thioredoxin  (cytosol)
   Genes: PF1952

"Nucleotide metabolism, Purine Metabolism"
1. 5-amino-1-(5-phospho-D-ribosyl)imidazole:carbon-dioxide ligase (ADP-forming) (R07404_H), EC 6.3.4.18
   ATP + Proton (H+) + Bicarbonate + 5-amino-1-(5-phospho-D-ribosyl)imidazole => ADP + Phosphate + 5-Carboxyamino-1-(5-phospho-D-ribosyl)imidazole  (cytosol)
   Genes: PF0426

"Methane metabolism"
1. rxn07849 (R08060), EC 1.2.7.12
   H2O + Formylmethanofuran <=> Formate (For) + Methanofuran  (cytosol)
   Genes: PF0913

"Vitamin and cofactor biosynthesis, Riboflavin metabolism"
1. FADH2:NAD+ oxidoreductase (R09748), EC 1.5.1.36, 1.5.1.37, 1.5.1.45
   NADH + Flavin adenine dinucleotide oxidized (FAD) + Proton (H+) <=> NAD + Flavin adenine dinucleotide reduced (FADH2)  (cytosol)
   Note: "to fill the gap of producing FADH2."

"Monobactam biosynthesis, Lysine biosynthesis"
1. L-aspartate-4-semialdehyde hydro-lyase [adding pyruvate and cyclizing (R10147), EC 4.3.3.7
   Pyruvate (Pyr) + L-Aspartate 4-semialdehyde => H2O + (2S,4S)-4-Hydroxy-2,3,4,5-tetrahydrodipicolinate  (cytosol)
   Genes: PF0657

"Lipoic acid metabolism"
1. lipoyl-carrier protein]-L-lysine:lipoate ligase (AMP-forming) (R11143), EC 6.3.1.20
   ATP + Apoprotein + (R)-Lipoate <=> Diphosphate + AMP + Protein N6-(lipoyl)lysine  (cytosol)
   Genes: PF1374

"Arginine Metabolism"
1. non-enzymatic urea transporter (TP_urea)
   Urea [cytosol] <=> Urea [extracellular space]
   Note: "urea can go out of the cell"

"Acetoin production"
1. Spontaneous Acetoin production from acetolactate (acetoin_prod)
   (S)-2-Acetolactate => CO2 + Acetoin  (cytosol)
   Evidence: PMID 26721637
   Note: "production confirmed based on experimental data in PMID 26721637"

"Cysteine and Cysteine and methionine metabolism"
1. L-Cysteine:2-oxoglutarate aminotransferase (BcAT) (cysAT), EC 2.6.1.-
   2-Oxoglutarate (Akg) + L-Cysteine (Cys-L) <=> L-Glutamic acid (Glu-L) + Mercaptopyruvate  (cytosol)
   Genes: PF0121
   Evidence: PMID 24687296

"Lipid Cell Wall Metabolism"
1. digeranyl-sn-glycerol-1-phospho-3'-sn-glycerol phosphatase (dggpgp)
   H2O + 2,3-di-O-geranyl-sn-glycerol-1-phospho-3’-sn-glycerol phosphate <=> Phosphate + 2,3-di-O-geranyl-sn-glycerol-1-phospho-3’-sn-glycerol  (cytosol)

"Energy Metabolism"
1. Bifunctional NADH-denpendent ferredoxin NADP oxidoreductase I (NfnI) (nfn1)
   NADH + 2 NADP + Proton (H+) + 2 Reduced ferredoxin (2[4Fe-4S]) (Fdred) => NAD + 2 NADPH + 2 Oxidized ferredoxin (2[4Fe-4S]) (Fdox)  (cytosol)
   Genes: PF1328 and PF1327
   Evidence: PMID 28705933